ModelinRefCondition_cbp_c (bgoli/cbmpy-dev): Nucleotide Salvage Pathway
Organism: an organism or community that the file does not name
40 reactions.
The model file names no subsystems; reactions are grouped by the subsystem or pathway that their identifiers have in BiGG, VMH, KEGG or MetaCyc, so a group may be only a fragment of its pathway.

reaction | equation | compartment | EC | gene rule | PMID
NNATr: nicotinate-nucleotide adenylyltransferase reversible | ATP + H+ + Nicotinate D-ribonucleotide <-> Diphosphate + Deamino-NAD+ | cytosol | 2.7.7.1, 2.7.7.18 | - | -
NTD7: 5'-nucleotidase (AMP) | H2O + AMP -> Phosphate + Adenosine | cytosol | 3.1.3.5 | - | -
PUNP1: purine-nucleoside phosphorylase (Adenosine) | Phosphate + Adenosine <-> Adenine + alpha-D-Ribose 1-phosphate | cytosol | 2.4.2.1 | - | -
ADPT: adenine phosphoribosyltransferase | Adenine + 5-Phospho-alpha-D-ribose 1-diphosphate -> Diphosphate + AMP | cytosol | 2.4.2.7, 2.4.2.8 | - | -
RNDR4: ribonucleoside-diphosphate reductase (UDP) | UDP + Reduced thioredoxin -> H2O + dUDP + Oxidized thioredoxin | cytosol | 1.17.4.1 | - | -
NDPK6: nucleoside-diphosphate kinase (ATP_dUDP) | ATP + dUDP <-> ADP + dUTP | cytosol | 2.7.4.6 | - | -
URIDK2r: uridylate kinase (dUMP) | ATP + dUMP <-> ADP + dUDP | cytosol | 2.7.4.13, 2.7.4.4, 2.7.4.9 | - | -
TMDS: thymidylate synthase | 5,10-Methylenetetrahydrofolate + dUMP -> 7,8-Dihydrofolate + dTMP | cytosol | 2.1.1.45 | - | -
DTMPK: dTMP kinase | ATP + dTMP <-> ADP + dTDP | cytosol | 2.7.4.12, 2.7.4.13, 2.7.4.9 | - | -
NDPK4: nucleoside-diphosphate kinase (ATP_dTDP) | ATP + dTDP <-> ADP + dTTP | cytosol | 2.7.4.6 | - | -
NDPK2: nucleoside-diphosphate kinase (ATP_UDP) | ATP + UDP <-> ADP + UTP | cytosol | 2.7.4.6 | - | -
NTPP8: Nucleoside triphosphate pyrophosphorylase (utp) | H2O + UTP -> H+ + Diphosphate + UMP | cytosol | 3.6.1.8, 3.6.1.9 | - | -
UMPK: UMP kinase | ATP + UMP <-> ADP + UDP | cytosol | 2.7.4.14, 2.7.4.22, 2.7.4.4 | - | -
NDPK1: nucleoside-diphosphate kinase (ATP_GDP) | ATP + GDP <-> ADP + GTP | cytosol | 2.7.4.6 | - | -
PYK3: pyruvate kinase(3) | H+ + GDP + Phosphoenolpyruvate -> GTP + Pyruvate | cytosol | 2.7.1.40 | - | -
PYK2: pyruvate kinase(2) | H+ + Phosphoenolpyruvate + UDP -> Pyruvate + UTP | cytosol | 2.7.1.40 | - | -
GUACYC: guanylate cyclase | GTP -> Diphosphate + 3',5'-Cyclic GMP | cytosol | 4.6.1.1, 4.6.1.2 | - | -
ADPRDP: ADPribose diphosphatase | H2O + ADPribose -> 2 H+ + AMP + alpha-D-Ribose 5-phosphate | cytosol | 3.6.1.13 | - | -
TMDK1: thymidine kinase (ATP_thymidine) | ATP + Thymidine -> ADP + H+ + dTMP | cytosol | 2.7.1.145, 2.7.1.21 | - | -
NTPP9: Nucleoside triphosphate pyrophosphorylase (itp) | ITP + H2O -> IMP + Diphosphate + H+ | cytosol | 3.6.1.-, 3.6.1.8, 3.6.1.9 | - | -
RNDR2: ribonucleoside-diphosphate reductase (GDP) | GDP + Reduced thioredoxin -> H2O + dGDP + Oxidized thioredoxin | cytosol | 1.17.4.1 | - | -
NDPK5: nucleoside-diphosphate kinase (ATP_dGDP) | ATP + dGDP <-> ADP + dGTP | cytosol | 2.7.4.6 | - | -
NTPTP1: Nucleoside triphosphate tripolyhydrolase | H2O + dGTP -> Inorganic triphosphate + Deoxyguanosine | cytosol | 3.1.5.1 | - | -
RNDR1: ribonucleoside-diphosphate reductase (ADP) | ADP + Reduced thioredoxin -> H2O + dADP + Oxidized thioredoxin | cytosol | 1.17.4.1 | - | -
NDPK8: nucleoside-diphosphate kinase (ATP_dADP) | ATP + dADP <-> ADP + dATP | cytosol | 2.7.4.6 | - | -
CYTK1: cytidylate kinase (CMP) | ATP + CMP <-> ADP + CDP | cytosol | 2.7.4.14, 2.7.4.25 | - | -
NDPK3: nucleoside-diphosphate kinase (ATP_CDP) | ATP + CDP <-> ADP + CTP | cytosol | 2.7.4.6 | - | -
NTPP4: Nucleoside triphosphate pyrophosphorylase (ctp) | H2O + CTP -> H+ + Diphosphate + CMP | cytosol | 3.6.1.65, 3.6.1.8, 3.6.1.9 | - | -
PYK4: pyruvate kinase(4) | H+ + CDP + Phosphoenolpyruvate -> Pyruvate + CTP | cytosol | 2.7.1.40 | - | -
RNDR3: ribonucleoside-diphosphate reductase (CDP) | CDP + Reduced thioredoxin -> H2O + dCDP + Oxidized thioredoxin | cytosol | 1.17.4.1 | - | -
NDPK7: nucleoside-diphosphate kinase (ATP_dCDP) | ATP + dCDP <-> ADP + dCTP | cytosol | 2.7.4.6 | - | -
DCTPD: dCTP deaminase | H+ + H2O + dCTP -> Ammonium + dUTP | cytosol | 3.5.4.13 | - | -
NTD4: 5'-nucleotidase (CMP) | H2O + CMP -> Phosphate + Cytidine | cytosol | 3.1.3.5, 3.1.3.91 | - | -
ADK1: adenylate kinase | ATP + AMP <-> 2 ADP | cytosol | 2.7.4.3 | - | -
NTPP2: Nucleoside triphosphate pyrophosphorylase (gtp) | H2O + GTP -> H+ + Diphosphate + GMP | cytosol | 3.6.1.-, 3.6.1.8, 3.6.1.9 | - | -
GK1: guanylate kinase (GMP_ATP) | ATP + GMP <-> ADP + GDP | cytosol | 2.7.4.8 | - | -
ADNCYC: adenylate cyclase | ATP -> Diphosphate + 3',5'-Cyclic AMP, Adenosine 3[-,5[-cyclic monophosphate, Cyclic adenylic acid | cytosol | 4.6.1.1 | - | -
AMPN: AMP nucleosidase | H2O + AMP -> alpha-D-Ribose 5-phosphate + Adenine | cytosol | 3.2.2.4 | - | -
CSND: Cytosine deaminase | H+ + H2O + Cytosine -> Ammonium + Uracil | cytosol | 3.5.4.1 | - | -
UPPRT: uracil phosphoribosyltransferase | 5-Phospho-alpha-D-ribose 1-diphosphate + Uracil -> Diphosphate + UMP | cytosol | 2.4.2.9 | - | -